Organism: Rattus norvegicus
Category: Metabolic

## Summary
A triglyceride (TG, triacylglycerol, TAG, or triacylglyceride) is an ester derived from glycerol and three fatty acids. Triglycerides are the main constituents of body fat in humans and other animals, as well as vegetable fat. They are also present in the blood to enable the bidirectional transference of adipose fat and blood glucose from the liver, and are a major component of human skin oils (Wikipedia). De novo biosynthesis of triglycerides is also known as the phosphatidic acid pathway, and it is mainly associated with the liver and adipose tissue. All membrane-localized enzymes are coloured dark green in the image. First, dihydroxyacetone phosphate (or glycerone phosphate) from glycolysis is used by the cytosolic enzyme glycerol-3-phosphate dehydrogenase [NAD(+)] to synthesize sn-glycerol 3-phosphate. Second, the mitochondrial outer membrane enzyme glycerol-3-phosphate acyltransferase esterifies an acyl-group to the sn-1 position of sn-glycerol 3-phosphate to form 1-acyl-sn-glycerol 3-phosphate (lysophosphatidic acid or LPA). The next three steps are localized to the endoplasmic reticulum membrane. The enzyme 1-acyl-sn-glycerol-3-phosphate acyltransferase converts LPA into phosphatidic acid (1,2-diacyl-sn-glycerol 3-phosphate) by esterifying an acyl-group to the sn-2 position of the glycerol backbone. Next, magnesium-dependent phosphatidate phosphatase catalyzes the conversion of phosphatidic acid into diacylglycerol. Last, the enzyme diacylglycerol O-acyltransferase synthesizes triacylglycerol from diacylglycerol and a fatty acyl-CoA.

## Reactions
1. NADH + Dihydroxyacetone phosphate + Hydrogen Ion => NAD + Glycerol 3-phosphate; enzyme: Glycerol-3-phosphate dehydrogenase [NAD(+)], cytoplasmic (Gpd1l)
2. Isoheneicosanoyl-CoA + Glycerol 3-phosphate => Coenzyme A + LPA(i-21:0/0:0); enzyme: Glycerol-3-phosphate acyltransferase 2, mitochondrial (Gpat2)
3. Transport: LPA(i-21:0/0:0) [Mitochondrial Outer Membrane] => LPA(i-21:0/0:0) [Endoplasmic Reticulum Membrane]
4. Anteisopentadecanoyl-CoA + LPA(i-21:0/0:0) => Coenzyme A + PA(i-21:0/a-15:0); enzyme: 1-acylglycerol-3-phosphate O-acyltransferase 1
5. Water + PA(i-21:0/a-15:0) => DG(i-21:0/a-15:0/0:0) + Phosphate; enzyme: Lipin 2
6. DG(i-21:0/a-15:0/0:0) + Isopentadecanoyl-CoA => Coenzyme A + TG(i-21:0/a-15:0/i-15:0); enzyme: Diacylglycerol O-acyltransferase (Dgat1)

## Linked pathways
Glycolysis via Dihydroxyacetone phosphate

## Proteins
Glycerol-3-phosphate dehydrogenase [NAD(+)] (Gpd1l, D3ZAP9); Glycerol-3-phosphate acyltransferase 2, mitochondrial (Gpat2, D3ZI76); 1-acylglycerol-3-phosphate O-acyltransferase 1; Lipin 2; Diacylglycerol O-acyltransferase 1 (Dgat1, Q9ERM3)

## Metabolites
Anteisopentadecanoyl-CoA; Coenzyme A; DG(i-21:0/a-15:0/0:0); Dihydroxyacetone phosphate; Glycerol 3-phosphate; Hydrogen Ion; Isoheneicosanoyl-CoA; Isopentadecanoyl-CoA; LPA(i-21:0/0:0); NAD; NADH; PA(i-21:0/a-15:0); Phosphate; TG(i-21:0/a-15:0/i-15:0); Water

Pathway: De Novo Triacylglycerol Biosynthesis TG(i-21:0/a-15:0/i-15:0) (SMP0107699, PW108740)